Pathway: Alanine, aspartate and glutamate metabolism - Bacillus thuringiensis HD-789
KEGG pathway btn00250
Organism: Bacillus thuringiensis HD-789 (Prokaryotes > Bacteria > Bacilli > Bacillus)
Genes are placed on KEGG's reference pathway by orthology. The organism may not use every step.
Class: Metabolism > Amino acid metabolism

[GABA (gamma-Aminobutyrate) shunt (module M00027, partly present)]
Step 1: L-Glutamate => 4-Aminobutanoate. Reaction R00261. No gene is listed for this step.
Step 2: 4-Aminobutanoate <=> Succinate semialdehyde. 4-Aminobutanoate + 2-Oxoglutarate <=> Succinate semialdehyde + L-Glutamate (R01648, EC 2.6.1.19). Catalysed by 4-aminobutyrate aminotransferase / (S)-3-amino-2-methylpropionate transaminase / 5-aminovalerate transaminase: BTF1_27675.
Step 3: Succinate semialdehyde => Succinate. Succinate semialdehyde + NAD+ + H2O <=> Succinate + NADH + H+ (R00713, EC 1.2.1.16). Catalysed by succinate-semialdehyde dehydrogenase / glutarate-semialdehyde dehydrogenase: BTF1_27685. Alternatively: Succinate semialdehyde + NADP+ + H2O <=> Succinate + NADPH + H+ (R00714, EC 1.2.1.16, 1.2.1.79). Catalysed by succinate-semialdehyde dehydrogenase / glutarate-semialdehyde dehydrogenase: BTF1_27685.

[Further reactions]
* L-Glutamate <=> Ammonia + 2-Oxoglutarate. L-Glutamate + NAD+ + H2O <=> 2-Oxoglutarate + Ammonia + NADH + H+ (R00243, EC 1.4.1.2). Catalysed by glutamate dehydrogenase: BTF1_05155.
* L-Glutamate <=> Ammonia + 2-Oxoglutarate. L-Glutamate + NADP+ + H2O <=> 2-Oxoglutarate + Ammonia + NADPH + H+ (R00248, EC 1.4.1.13). Catalysed by glutamate synthase (NADPH) large chain: BTF1_00360.
* L-Glutamine + 2-Oxoglutarate => L-Glutamate. 2 L-Glutamate + NADP+ <=> L-Glutamine + 2-Oxoglutarate + NADPH + H+ (R00114, EC 1.4.1.13). Catalysed by glutamate synthase (NADPH) large chain: BTF1_00360.
* L-Glutamate => L-Glutamine. ATP + L-Glutamate + Ammonia <=> ADP + Orthophosphate + L-Glutamine (R00253, EC 6.3.1.2). Catalysed by glutamine synthetase: BTF1_16555.
* L-Glutamine => Ammonia + L-Glutamate. L-Glutamine + H2O <=> L-Glutamate + Ammonia (R00256, EC 3.5.1.2, 6.3.5.5). Catalysed by glutaminase: BTF1_00215, BTF1_13125; carbamoyl-phosphate synthase large subunit: carB (BTF1_17725); carbamoyl-phosphate synthase small subunit: BTF1_17730; phosphoribosylformylglycinamidine synthase subunit PurQ / glutaminase: BTF1_27525.
* L-Glutamine => Carbamoyl phosphate. 2 ATP + L-Glutamine + HCO3- + H2O <=> 2 ADP + Orthophosphate + L-Glutamate + Carbamoyl phosphate (R00575, EC 6.3.5.5). Catalysed by carbamoyl-phosphate synthase large subunit: carB; carbamoyl-phosphate synthase small subunit: BTF1_17730.
* 2-Oxoglutaramate => 2-Oxoglutarate. 2-Oxoglutaramate + H2O <=> 2-Oxoglutarate + Ammonia (R00269, EC 3.5.1.3). Catalysed by omega-amidase: BTF1_18485.
* L-Glutamine => D-Glucosamine 6-phosphate. L-Glutamine + D-Fructose 6-phosphate <=> L-Glutamate + D-Glucosamine 6-phosphate (R00768, EC 2.6.1.16). Catalysed by glutamine---fructose-6-phosphate transaminase (isomerizing): BTF1_26825.
* L-Glutamine => 5-Phosphoribosylamine. 5-Phosphoribosylamine + Diphosphate + L-Glutamate <=> L-Glutamine + 5-Phospho-alpha-D-ribose 1-diphosphate + H2O (R01072, EC 2.4.2.14). Catalysed by amidophosphoribosyltransferase: BTF1_27535.
* (S)-1-Pyrroline-5-carboxylate <=> L-Glutamate. (S)-1-Pyrroline-5-carboxylate + NAD+ + 2 H2O <=> L-Glutamate + NADH + H+ (R00707, EC 1.2.1.88). Catalysed by 1-pyrroline-5-carboxylate dehydrogenase: BTF1_27600.
* (S)-1-Pyrroline-5-carboxylate <=> L-Glutamate. (S)-1-Pyrroline-5-carboxylate + NADP+ + 2 H2O <=> L-Glutamate + NADPH + H+ (R00708, EC 1.2.1.88). Catalysed by 1-pyrroline-5-carboxylate dehydrogenase: BTF1_27600.
* Pyruvate => L-Alanine. L-Alanine + NAD+ + H2O <=> Pyruvate + Ammonia + NADH + H+ (R00396, EC 1.4.1.1). Catalysed by alanine dehydrogenase: BTF1_00685, BTF1_21660.
* 2-Oxosuccinamate => Oxaloacetate. 2-Oxosuccinamate + H2O <=> Oxaloacetate + Ammonia (R00348, EC 3.5.1.3). Catalysed by omega-amidase: BTF1_18485.
* L-Aspartate <=> Oxaloacetate. L-Aspartate + 2-Oxoglutarate <=> Oxaloacetate + L-Glutamate (R00355, EC 2.6.1.1). Catalysed by aspartate aminotransferase: BTF1_05430.
* L-Aspartate => Oxaloacetate. L-Aspartate + H2O + Oxygen <=> Oxaloacetate + Ammonia + Hydrogen peroxide (R00357, EC 1.4.3.16). Catalysed by L-aspartate oxidase: BTF1_20755.
* L-Aspartate => L-Asparagine. ATP + L-Aspartate + Ammonia <=> AMP + Diphosphate + L-Asparagine (R00483, EC 6.3.1.1). Catalysed by aspartate--ammonia ligase: BTF1_06485.
* L-Asparagine => L-Aspartate. L-Asparagine + H2O <=> L-Aspartate + Ammonia (R00485, EC 3.5.1.1). Catalysed by L-asparaginase: BTF1_05180.
* L-Aspartate => Fumarate. L-Aspartate <=> Fumarate + Ammonia (R00490, EC 4.3.1.1). Catalysed by aspartate ammonia-lyase: BTF1_13005, aspA (BTF1_00765), BTF1_06450.
* L-Aspartate <=> D-Aspartate (R00491, EC 5.1.1.13). Catalysed by aspartate racemase: BTF1_10395.
* L-Aspartate <=> L-Asparagine. ATP + L-Aspartate + L-Glutamine + H2O <=> AMP + Diphosphate + L-Asparagine + L-Glutamate (R00578, EC 6.3.5.4). Catalysed by asparagine synthase (glutamine-hydrolysing): BTF1_03460, BTF1_06230, BTF1_08530.
* L-Aspartate => N6-(1,2-Dicarboxyethyl)-AMP. GTP + IMP + L-Aspartate <=> GDP + Orthophosphate + N6-(1,2-Dicarboxyethyl)-AMP (R01135, EC 6.3.4.4). Catalysed by adenylosuccinate synthase: BTF1_25945.
* N6-(1,2-Dicarboxyethyl)-AMP => Fumarate. N6-(1,2-Dicarboxyethyl)-AMP <=> Fumarate + AMP (R01083, EC 4.3.2.2). Catalysed by adenylosuccinate lyase: BTF1_27510.
* L-Aspartate => N-Carbamoyl-L-aspartate. Carbamoyl phosphate + L-Aspartate <=> Orthophosphate + N-Carbamoyl-L-aspartate (R01397, EC 2.1.3.2). Catalysed by aspartate carbamoyltransferase catalytic subunit: pyrB (BTF1_17740).
* L-Aspartate => N-(L-Arginino)succinate. ATP + L-Citrulline + L-Aspartate <=> AMP + Diphosphate + N-(L-Arginino)succinate (R01954, EC 6.3.4.5). Catalysed by argininosuccinate synthase: BTF1_21695.
* N-(L-Arginino)succinate => Fumarate. N-(L-Arginino)succinate <=> Fumarate + L-Arginine (R01086, EC 4.3.2.1). Catalysed by argininosuccinate lyase: BTF1_21690, BTF1_15500.
